Phenylalanine, tyrosine and tryptophan biosynthesis in Gardnerella vaginalis
Subsystem of 2702.332 (emmamglass/bacterialvaginosis_interactions), a genome-scale metabolic model of Gardnerella vaginalis. It holds 16 reactions and 13 genes.
The model file names no subsystems; reactions are grouped by the subsystem or pathway that their identifiers have in BiGG, VMH, KEGG or MetaCyc, so a group may be only a fragment of its pathway.
Identifiers like gva:HMPREF0424_0482 are KEGG genes, often of other species, which seem to stand in for this genome's matching genes.

- Pretyrosine + H+ -> L-Phenylalanine + H2O + CO2 in the cytosol. L-Arogenate hydro-lyase (decarboxylating) (EC 4.2.1.51, 4.2.1.91), encoded by gva:HMPREF0424_0482 or bbay:A4V04_08065 or vfi:VF_1270.
- Shikimate + NADP <-> 3-Dehydroshikimate + NADPH + H+ in the cytosol. Shikimate 5-Dehydrogenase (EC 1.1.1.25, 1.1.1.282), encoded by gva:HMPREF0424_0911.
- 5-Dehydroquinate <-> H2O + 3-Dehydroshikimate in the cytosol. 3-DEHYDROQUINATE-DEHYDRATASE-RXN (EC 4.2.1.10), encoded by gva:HMPREF0424_0381.
- H2O + Phosphoenolpyruvate + D-Erythrose4-phosphate -> DAHP + Phosphate in the cytosol. Dahpsyn-Rxn.N (EC 2.5.1.54, 4.1.2.15), encoded by gva:HMPREF0424_0218.
- DAHP -> 5-Dehydroquinate + Phosphate in the cytosol. 3-Dehydroquinate-Synthase-Rxn.D (EC 4.2.3.4), encoded by gva:HMPREF0424_0380.
- ATP + Shikimate <-> 3-phosphoshikimate + ADP + H+ in the cytosol. ATP:shikimate 3-phosphotransferase (EC 2.7.1.71), encoded by gva:HMPREF0424_0380.
- Phosphoenolpyruvate + 3-phosphoshikimate -> Phosphate + 5-O--1-Carboxyvinyl-3-phosphoshikimate in the cytosol. 3-Phosphoshikimate 1-Carboxyvinyltransferase (EC 2.5.1.19), encoded by gva:HMPREF0424_0622.
- 5-O--1-Carboxyvinyl-3-phosphoshikimate -> Phosphate + Chorismate in the cytosol. Chorismate Synthase (EC 4.2.3.5), encoded by gva:HMPREF0424_0379.
- Chorismate -> Prephenate in the cytosol. Chorismate Mutase (EC 5.4.99.5), encoded by gva:HMPREF0424_0482 or gva:HMPREF0424_0113.
- Prephenate + H+ -> Phenylpyruvate + H2O + CO2 in the cytosol. Prephenate Dehydratase (EC 4.2.1.51, 4.2.1.91), encoded by gva:HMPREF0424_0482 or bbay:A4V04_08065 or vfi:VF_1270.
- NAD + Prephenate -> NADH + CO2 + p-hydroxyphenylpyruvate in the cytosol. Prephenate Dehydrogenase (EC 1.3.1.12), encoded by gva:HMPREF0424_0483.
- Anthranilate + PRPP -> N-5-phosphoribosyl-anthranilate + PPi + H+ in the cytosol. ANPRT (EC 2.4.2.18), encoded by daa:AKL17_1428.
- N-5-phosphoribosyl-anthranilate <-> 1-(2-carboxyphenylamino)-1-deoxyribulose 5-phosphate in the cytosol. N-(5-Phospho-beta-D-ribosyl)anthranilate ketol-isomerase (EC 5.3.1.24), no gene assigned.
- 1-(2-carboxyphenylamino)-1-deoxyribulose 5-phosphate + H+ -> H2O + CO2 + Indoleglycerol phosphate in the cytosol. 1-(2-Carboxyphenylamino)-1-Deoxy-D-Ribulose-5-Phosphate Carboxy-Lyase(Cyclizing) (EC 4.1.1.48), no gene assigned.
- Indoleglycerol phosphate <-> indol + Glyceraldehyde3-phosphate in the cytosol. (1S,2R)-1-C-(Indol-3-Yl)Glycerol 3-Phosphate D-Glyceraldehyde-3-Phosphate-Lyase (EC 4.1.2.8, 4.2.1.20), encoded by gva:HMPREF0424_1349.
- L-Serine + indol -> L-Tryptophan + H2O in the cytosol. L-Serine hydro-lyase (adding indoleglycerol-phosphate) (EC 4.2.1.122, 4.2.1.20), encoded by gva:HMPREF0424_1349.